Histidine metabolism in Parascardovia denticolens DSM 10105 = JCM 12538
Subsystem of KBase model GCF_001042675.1, a genome-scale metabolic model of Parascardovia denticolens DSM 10105 = JCM 12538. It holds 4 reactions.
The model file names no subsystems; reactions are grouped by the subsystem or pathway that their identifiers have in BiGG, VMH, KEGG or MetaCyc, so a group may be only a fragment of its pathway.

reaction | equation | compartment | EC | gene rule | PMID
rxn02085_c0: 4,5-Dihydro-4-oxo-5-imidazolepropanoate hydro-lyase | H+ + 4-Imidazolone-5-propanoate → H2O + Urocanate | cytosol | 4.2.1.49 | - | -
rxn00867_c0: L-histidine ammonia-lyase (urocanate-forming) | NH3 + Urocanate → L-Histidine | cytosol | 4.3.1.3 | - | -
rxn00188_c0: N-carbamyl-L-glutamate amidohydrolase | CO2 + NH3 + L-Glutamate → H2O + 2 H+ + N-Carbamyl-L-glutamate | cytosol | 3.5.1.87 | - | -
rxn03329_c0: rxn03329 | H+ + N-Carbamyl-L-glutamate → H2O + Hydantoin-propionate | cytosol | - | - | -